Cardiolipin Biosynthesis CL(i-15:0/20:0/20:0/i-20:0) (PW248104)

Organism: Homo sapiens
Category: Metabolic

Summary
Cardiolipin (CL) is an important component of the inner mitochondrial membrane where it constitutes about 20% of the total lipid composition. It is essential for the optimal function of numerous enzymes that are involved in mitochondrial energy metabolism (Wikipedia). Cardiolipin biosynthesis occurs mainly in the mitochondria, but there also exists an alternative synthesis route for CDP-diacylglycerol that takes place in the endoplasmic reticulum. This second route may supplement this pathway. All membrane-localized enzymes are coloured dark green in the image. First, dihydroxyacetone phosphate (or glycerone phosphate) from glycolysis is used by the cytosolic enzyme glycerol-3-phosphate dehydrogenase [NAD(+)] to synthesize sn-glycerol 3-phosphate. Second, the mitochondrial outer membrane enzyme glycerol-3-phosphate acyltransferase esterifies an acyl-group to the sn-1 position of sn-glycerol 3-phosphate to form 1-acyl-sn-glycerol 3-phosphate (lysophosphatidic acid or LPA). Third, the enzyme 1-acyl-sn-glycerol-3-phosphate acyltransferase converts LPA into phosphatidic acid (PA or 1,2-diacyl-sn-glycerol 3-phosphate) by esterifying an acyl-group to the sn-2 position of the glycerol backbone. PA is then transferred to the inner mitochondrial membrane to continue cardiolipin synthesis. Fourth, magnesium-dependent phosphatidate cytidylyltransferase catalyzes the conversion of PA into CDP-diacylglycerol. Fifth, CDP-diacylglycerol--glycerol-3-phosphate 3-phosphatidyltransferase synthesizes phosphatidylglycerophosphate (PGP). Sixth, phosphatidylglycerophosphatase and protein-tyrosine phosphatase dephosphorylates PGP to form phosphatidylglycerol (PG). Last, cardiolipin synthase catalyzes the synthesis of cardiolipin by transferring a phosphatidyl group from a second CDP-diacylglycerol to PG. It requires a divalent metal cation cofactor.

Reactions among these elements
1. Dihydroxyacetone phosphate + NADH => Glycerol 3-phosphate + NAD; catalysed by Glycerol-3-phosphate dehydrogenase [NAD(+)], cytoplasmic (GPD1)
2. Isopentadecanoyl-CoA + Glycerol 3-phosphate => Coenzyme A + LysoPA(i-15:0/0:0); catalysed by Glycerol-3-phosphate acyltransferase

Proteins
Glycerol-3-phosphate dehydrogenase [NAD(+)], cytoplasmic (GPD1, P21695); 1-Acyl-sn-glycerol-3-phosphate acyltransferase epsilon (AGPAT5, Q9NUQ2); Phosphatidate cytidylyltransferase 2 (CDS2, O95674); CDP-diacylglycerol--glycerol-3-phosphate 3-phosphatidyltransferase, mitochondrial (PGS1, Q32NB8); Phosphatidylglycerophosphatase and protein-tyrosine phosphatase 1 (PTPMT1, Q8WUK0); Cardiolipin synthase (CRLS1, Q9UJA2); Glycerol-3-phosphate acyltransferase

Genes in the diagram
GPAM

Metabolites
Coenzyme A; Cytidine monophosphate; Cytidine triphosphate; Dihydroxyacetone phosphate; Eicosanoyl-CoA; Glycerol 3-phosphate; Hydrogen Ion; Isopentadecanoyl-CoA; LysoPA(i-15:0/0:0); NAD; NADH; PA(i-15:0/20:0); PG(16:0/16:0); Phosphate; Pyrophosphate; Water

References
PMID 16678169, PMID 21173190, PMID 22409430, PMID 16460752